A KEGG organism pathway
Organism: Listeria monocytogenes serotype 4b LL195 (Prokaryotes > Bacteria > Bacilli > Listeria)
Genes are placed on KEGG's reference pathway by orthology. The organism may not use every step.

Reaction sequence 1 (genes listed for only part of it):
1) D-Fructose 6-phosphate <=> D-Mannose 6-phosphate. D-Mannose 6-phosphate <=> D-Fructose 6-phosphate (R00772, EC 5.3.1.8). Catalysed by mannose-6-phosphate isomerase: yvyI (BN389_21410).
2) D-Mannose 6-phosphate <=> D-Mannose 1-phosphate (R01818, EC 5.4.2.8). Catalysed by phosphomannomutase: pgcA (BN389_08930).
3) D-Mannose 1-phosphate => GDP-mannose. Reaction R00885. No gene is listed for this step.

Further reactions:
- D-Fructose => D-Fructose 6-phosphate. ATP + D-Fructose <=> ADP + D-Fructose 6-phosphate (R00760, EC 2.7.1.4). Catalysed by fructokinase: gmuE (BN389_08400).
- D-Fructose 6-phosphate => D-Fructose 1,6-bisphosphate. ATP + D-Fructose 6-phosphate <=> ADP + D-Fructose 1,6-bisphosphate (R00756, EC 2.7.1.11). Catalysed by 6-phosphofructokinase 1: pfkA (BN389_15960).
- D-Fructose 1,6-bisphosphate => D-Fructose 6-phosphate. D-Fructose 1,6-bisphosphate + H2O <=> D-Fructose 6-phosphate + Orthophosphate (R00762, EC 3.1.3.11). Catalysed by fructose-1,6-bisphosphatase III: fbp (BN389_08580).
- D-Fructose 1,6-bisphosphate <=> D-Glyceraldehyde 3-phosphate. D-Fructose 1,6-bisphosphate <=> Glycerone phosphate + D-Glyceraldehyde 3-phosphate (R01068, EC 4.1.2.13). Catalysed by fructose-bisphosphate aldolase, class II: gatY (BN389_03830), gatY_2 (BN389_21660), gatY_3 (BN389_21670).
- D-Glyceraldehyde 3-phosphate <=> Glycerone phosphate (R01015, EC 5.3.1.1). Catalysed by triosephosphate isomerase (TIM): tpiA2 (BN389_03690), tpiA1 (BN389_24200).
- D-Fructose 1-phosphate <=> Glycerone phosphate + D-Glyceraldehyde (R02568, EC 4.1.2.13). Catalysed by fructose-bisphosphate aldolase, class II: gatY, gatY_2, gatY_3.
- D-Fructose 1-phosphate => D-Fructose 1,6-bisphosphate. ATP + D-Fructose 1-phosphate <=> ADP + D-Fructose 1,6-bisphosphate (R13203, EC 2.7.1.56). Catalysed by 1-phosphofructokinase: BN389_21240, fruK (BN389_23030).
- D-Fructose => D-Fructose 1-phosphate. Protein N(pi)-phospho-L-histidine + D-Fructose <=> Protein histidine + D-Fructose 1-phosphate (R03232, EC 2.7.1.202). Catalysed by fructose PTS system EIIA component: BN389_03810, BN389_04260, BN389_04500, BN389_06680, BN389_21700; fructose PTS system EIIB component: frwB (BN389_04270), frwB_3 (BN389_21690); fructose PTS system EIIBC or EIIC component: fruA (BN389_03820), BN389_04280, fruA_2 (BN389_04510), fruA_3 (BN389_21680), fruA_4 (BN389_23020), BN389_27080.
- D-Mannose => D-Mannose 6-phosphate. Protein N(pi)-phospho-L-histidine + D-Mannose <=> Protein histidine + D-Mannose 6-phosphate (R02630, EC 2.7.1.191). Catalysed by mannose PTS system EIIA component: BN389_00250, manX_3 (BN389_08100), manX_4 (BN389_20150); mannose PTS system EIIAB component: manX (BN389_01140); mannose PTS system EIIC component: agaC (BN389_00270), manY (BN389_01150), manY_2 (BN389_08080); mannose PTS system EIID component: manZ (BN389_00280), manZ_2 (BN389_01160), manZ_3 (BN389_08070).
- L-Rhamnose <=> L-Rhamnulose (R02437, EC 5.3.1.14). Catalysed by L-rhamnose isomerase: rhaA (BN389_28290).
- L-Rhamnulose => L-Rhamnulose 1-phosphate. ATP + L-Rhamnulose <=> ADP + L-Rhamnulose 1-phosphate (R03014, EC 2.7.1.5). Catalysed by rhamnulokinase: rhaB (BN389_28300).
- L-Rhamnulose 1-phosphate => (S)-Lactaldehyde + Glycerone phosphate. L-Rhamnulose 1-phosphate <=> Glycerone phosphate + (S)-Lactaldehyde (R02263, EC 4.1.2.19). Catalysed by rhamnulose-1-phosphate aldolase: rhaD (BN389_28280).
- D-Sorbitol <=> D-Fructose. D-Sorbitol + NAD+ <=> D-Fructose + NADH + H+ (R00875, EC 1.1.1.14). Catalysed by L-iditol 2-dehydrogenase: gatD (BN389_05440), gutB (BN389_26290), gatD_2 (BN389_26300).
- D-Sorbitol => Sorbitol 6-phosphate. Protein N(pi)-phospho-L-histidine + D-Sorbitol <=> Protein histidine + Sorbitol 6-phosphate (R05820, EC 2.7.1.198). Catalysed by glucitol/sorbitol PTS system EIIA component: srlB (BN389_05790); glucitol/sorbitol PTS system EIIB component: srlE (BN389_05800); glucitol/sorbitol PTS system EIIC component: srlA (BN389_05810).
- L-Fuculose 1-phosphate => (S)-Lactaldehyde + Glycerone phosphate. L-Fuculose 1-phosphate <=> Glycerone phosphate + (S)-Lactaldehyde (R02262, EC 4.1.2.17). Catalysed by L-fuculose-phosphate aldolase: BN389_21230.
- D-Allose 6-phosphate <=> D-Allulose 6-phosphate (R09030, EC 5.3.1.6). Catalysed by ribose 5-phosphate isomerase B: rpiB (BN389_03680), rpiB_2 (BN389_05360), rpiB_3 (BN389_26280), ywlF (BN389_26400).
- Mannitol => D-Mannitol 1-phosphate. Protein N(pi)-phospho-L-histidine + Mannitol <=> Protein histidine + D-Mannitol 1-phosphate (R02704, EC 2.7.1.197). Catalysed by mannitol PTS system EIIA component: sgcA (BN389_27740); mannitol PTS system EIICBA or EIICB component: mtlA (BN389_27760).

The pathway described above: Fructose and mannose metabolism - Listeria monocytogenes serotype 4b LL195
KEGG pathway lmog00051
Class: Metabolism > Carbohydrate metabolism
